One subsystem of Path2Models BMID000000141286, a genome-scale metabolic model of Methanococcus maripaludis (strain S2 / LL): 39 reactions and 47 genes.
The model assigns no subsystems; reactions are grouped by the KEGG pathway of their KEGG reaction, so a group may be only a fragment of its pathway. Arrows are two-way because the pipeline did not curate directions.

1. Uroporphyrinogen I carboxy-lyase, EC 4.1.1.37
   4 H(+) + uroporphyrinogen I ⇌ 4 CO(2) + coproporphyrinogen I  (intracellular)
   Genes: MMP_RS04320 or MMP_RS05935 or MetaCyc_GJ77_860_MONOMER or MetaCyc_GJ77_864_MONOMER or MetaCyc_GJ77_1181_MONOMER
   KEGG R04972

2. Uroporphyrinogen-III carboxy-lyase, EC 4.1.1.37
   4 H(+) + uroporphyrinogen III(8-) ⇌ 4 CO(2) + coproporphyrinogen III(4-)  (intracellular)
   Genes: MMP_RS04320 or MMP_RS05935 or MetaCyc_GJ77_860_MONOMER or MetaCyc_GJ77_864_MONOMER or MetaCyc_GJ77_1181_MONOMER
   KEGG R03197

3. R07774, EC 2.1.1.-
   CO(2) + S-adenosyl-L-homocysteine + cobalt-precorrin-7 ⇌ S-adenosyl-L-methionine + cobalt-dihydro-precorrin 6  (intracellular)
   Genes: MMP_RS06315
   KEGG R07774

4. S-adenosyl-L-methionine:uroporphyrin-III C-methyltransferase, EC 2.1.1.107
   H(+) + 2 S-adenosyl-L-homocysteine + dihydrosirohydrochlorin ⇌ 2 S-adenosyl-L-methionine + uroporphyrinogen III(8-)  (intracellular)
   Genes: cobA
   KEGG R03194

5. S-adenosyl-L-methionine:cobalt-factor-II C20-methyltransferase, EC 2.1.1.151
   H(+) + S-adenosyl-L-homocysteine + cobalt-factor III ⇌ S-adenosyl-L-methionine + cobalt-sirohydrochlorin  (intracellular)
   Genes: cobI
   KEGG R05808

6. R05809, EC 2.1.1.131
   S-adenosyl-L-homocysteine + cobalt-precorrin 4 ⇌ S-adenosyl-L-methionine + cobalt-precorrin 3  (intracellular)
   Genes: cobJ
   KEGG R05809

7. cobalt-precorrin-4 methyltransferase, EC 2.1.1.133
   H(+) + S-adenosyl-L-homocysteine + cobalt-precorrin 5 ⇌ S-adenosyl-L-methionine + cobalt-precorrin 4  (intracellular)
   Genes: cobM
   KEGG R05810

8. S-adenosyl-L-methionine:precorrin-7 C15-methyltransferase (C-12-decarboxylating), EC 2.1.1.196
   H(+) + S-adenosyl-L-homocysteine + cobalt-precorrin-8X ⇌ S-adenosyl-L-methionine + cobalt-precorrin-7  (intracellular)
   Genes: cbiT
   KEGG R07775

9. S-adenosyl-L-methionine:precorrin-4 C20-methyltransferase, EC 2.1.1.130
   H(+) + precorrin-3A(7-) + S-adenosyl-L-homocysteine ⇌ S-adenosyl-L-methionine + dihydrosirohydrochlorin  (intracellular)
   Genes: cobI
   KEGG R03948

10. S-adenosyl-L-methionine:precorrin-3B C17-methyltransferase, EC 2.1.1.131
   2 H(+) + precorrin-4(8-) + S-adenosyl-L-homocysteine ⇌ precorrin-3B(7-) + S-adenosyl-L-methionine  (intracellular)
   Genes: cobJ
   KEGG R05180

11. S-adenosyl-L-methionine:precorrin-4 C11 methyltransferase, EC 2.1.1.133
   H(+) + precorrin-5(8-) + S-adenosyl-L-homocysteine ⇌ precorrin-4(8-) + S-adenosyl-L-methionine  (intracellular)
   Genes: cobM or MetaCyc_GJ77_1710_MONOMER
   KEGG R05181

12. S-adenosyl-L-methionine:cobalt-precorrin-5B (C1)-methyltransferase, EC 2.1.1.195
   2 H(+) + S-adenosyl-L-homocysteine + cobalt-precorrin-6A ⇌ S-adenosyl-L-methionine + Cobalt-precorrin 5B  (intracellular)
   Genes: cbiD
   KEGG R07773

13. cobalt-precorrin 5A acylhydrolase, EC 3.7.1.12
   H(+) + acetaldehyde + Cobalt-precorrin 5B ⇌ 2 H(+) + H2O + cobalt-precorrin 5  (intracellular)
   Genes: MMP_RS08180
   KEGG R07772

14. S-Adenosyl-L-methionine:1-precorrin-6Y C5,15-methyltransferase (C-12-decarboxylating), EC 2.1.1.132
   2 H(+) + CO(2) + precorrin-8X(7-) + 2 S-adenosyl-L-homocysteine ⇌ 2 S-adenosyl-L-methionine + precorrin-6B  (intracellular)
   Genes: MetaCyc_GJ77_1258_MONOMER
   KEGG R05149

15. precorrin-6Y:NADP+ oxidoreductase, EC 1.3.1.54
   H(+) + H(+) + precorrin-6A + NADPH ⇌ NADP(+) + precorrin-6B  (intracellular)
   Genes: cobK
   KEGG R05150

16. L-glutamate-semialdehyde: NADP+ oxidoreductase(L-glutamyl-tRNA(Glu)-forming), EC 1.2.1.70
   H(+) + NADPH + L-glutamyl-tRNA(Glu) ⇌ (S)-4-amino-5-oxopentanoic acid zwitterion + NADP(+) + tRNA(Glu)  (intracellular)
   Genes: hemA or MetaCyc_GJ77_101_MONOMER
   KEGG R04109

17. (S)-4-Amino-5-oxopentanoate 4,5-aminomutase, EC 5.4.3.8
   5-aminolevulinate ⇌ (S)-4-amino-5-oxopentanoic acid zwitterion  (intracellular)
   Genes: hemL or MetaCyc_GJ77_246_MONOMER
   KEGG R02272

18. R05812, EC 1.3.1.54
   H(+) + cobalt-precorrin-6A + NADPH ⇌ NADP(+) + cobalt-dihydro-precorrin 6  (intracellular)
   Genes: cobK
   KEGG R05812

19. L-glutamate:tRNA(Glu) ligase (AMP-forming), EC 6.1.1.17, 6.1.1.24
   ATP + L-glutamate + tRNA(Glu) ⇌ diphosphate(3-) + AMP + L-glutamyl-tRNA(Glu)  (intracellular)
   Genes: MMP_RS05230 or MetaCyc_GJ77_1041_MONOMER
   KEGG R05578

20. R05222, EC 2.7.7.62
   H(+) + GTP + adenosylcobinamide phosphate(1-) ⇌ diphosphate(3-) + adenosylcobinamide-GDP  (intracellular)
   Genes: MetaCyc_GJ77_945_MONOMER
   KEGG R05222

21. R05223, EC 2.7.8.26
   H(+) + GMP(3-) + adenosylcobalamin ⇌ adenosylcobinamide-GDP + alpha-ribazole  (intracellular)
   Genes: cobS or MetaCyc_GJ77_968_MONOMER
   KEGG R05223

22. R04594, EC 3.1.3.73
   alpha-ribazole + phosphate ⇌ alpha-ribazole 5'-phosphate(2-) + H2O  (intracellular)
   Genes: MetaCyc_GJ77_1639_MONOMER
   KEGG R04594

23. Nicotinate-nucleotide:dimethylbenzimidazole phospho-D-ribosyltransferase, EC 2.4.2.21
   H(+) + alpha-ribazole 5'-phosphate(2-) + nicotinate ⇌ 5,6-dimethylbenzimidazole + nicotinate beta-D-ribonucleotide  (intracellular)
   KEGG R04148

24. S-Adenosyl-L-methionine:uroporphyrin-III C-methyltransferase, EC 1.3.1.76, 2.1.1.107
   H(+) + NADH(2-) + sirohydrochlorin ⇌ NAD(+) + dihydrosirohydrochlorin  (intracellular)
   Genes: MMP_RS00505
   KEGG R03947

25. sirohydrochlorin cobalt-lyase, EC 4.99.1.3
   H(+) + cobalt-sirohydrochlorin ⇌ Co(2+) + sirohydrochlorin  (intracellular)
   Genes: cfbA or MetaCyc_GJ77_185_MONOMER
   KEGG R05807

26. hydrogenobyrinic-acid-a,c-diamide:cobalt cobalt-ligase (ADP-forming), EC 6.6.1.2
   H2O + ATP + Co(2+) + hydrogenobyrinate a,c-diamide ⇌ 3 H(+) + ADP + phosphate + cob(II)yrinic acid a,c diamide(4-)  (intracellular)
   Genes: cobN or MetaCyc_GJ77_521_MONOMER
   KEGG R05227

27. cobyrinate:L-glutamine amido-ligase (ADP-forming), EC 6.3.5.11
   2 H(+) + 2 ADP + 2 L-glutamate + 2 phosphate + cob(II)yrinic acid a,c diamide(4-) ⇌ cob(II)yrinate(6-) + 2 H2O + 2 ATP + 2 L-glutamine zwitterion  (intracellular)
   Genes: MMP1477 or cfbB
   KEGG R05815

28. R05814, EC 5.4.1.2
   cob(II)yrinate(6-) ⇌ cobalt-precorrin-8X  (intracellular)
   Genes: MMP_RS01760
   KEGG R05814

29. R05224, EC 6.3.5.9
   2 H2O + 2 ATP + 2 L-glutamine zwitterion + hydrogenobyrinate ⇌ 2 H(+) + 2 ADP + 2 L-glutamate + 2 phosphate + hydrogenobyrinate a,c-diamide  (intracellular)
   Genes: MMP1477 or cfbB or MetaCyc_GJ77_39_MONOMER or MetaCyc_GJ77_1515_MONOMER
   KEGG R05224

30. R05225, EC 6.3.5.10
   4 H(+) + 4 ADP + adenosylcobyrate + 4 L-glutamate + 4 phosphate ⇌ adenosylcob(III)yrinate a,c-diamide + 4 H2O + 4 ATP + 4 L-glutamine zwitterion  (intracellular)
   Genes: cobQ or MetaCyc_GJ77_1246_MONOMER
   KEGG R05225

31. S-Adenosyl-L-methionine:uroporphyrin-III C-methyltransferase, EC 4.99.1.4
   H(+) + 2 H(+) + siroheme ⇌ Fe(2+) + sirohydrochlorin  (intracellular)
   Genes: MMP_RS00505 or MetaCyc_GJ77_102_MONOMER
   KEGG R02864

32. Fe(II):oxygen oxidoreductase, EC 1.16.3.1
   4 H(+) + 4 Fe(2+) + dioxygen ⇌ 4 Fe(3+) + 2 H2O  (intracellular)
   Genes: MMP_RS05980
   KEGG R00078

33. Hydroxymethylbilane hydro-lyase(cyclizing), EC 4.2.1.75
   H2O + uroporphyrinogen III(8-) ⇌ preuroporphyrinogen(8-)  (intracellular)
   Genes: MMP_RS02105
   KEGG R03165

34. porphobilinogen:(4-[2-carboxyethyl]-3-[carboxymethyl]pyrrol-2-yl)methyltransferase (hydrolysing), EC 2.5.1.61, 4.2.1.24, 4.3.1.8
   H2O + 4 porphobilinogen(1-) ⇌ 4 NH4(+) + preuroporphyrinogen(8-)  (intracellular)
   Genes: hemC
   KEGG R00084

35. 5-aminolevulinate hydro-lyase (adding 5-aminolevulinate and cyclizing; porphobilinogen-forming), EC 4.2.1.24
   H(+) + 2 H2O + porphobilinogen(1-) ⇌ 2 5-aminolevulinate  (intracellular)
   Genes: hemB or MetaCyc_GJ77_1289_MONOMER
   KEGG R00036

36. Precorrin 8X 11,12-methylmutase, EC 5.4.1.2
   H(+) + precorrin-8X(7-) ⇌ hydrogenobyrinate  (intracellular)
   Genes: MMP_RS01760 or MetaCyc_GJ77_352_MONOMER
   KEGG R05177

37. adenosylcobyric acid:(R)-1-aminopropan-2-ol ligase (ADP-forming), EC 6.3.1.10
   H(+) + adenosylcobinamide + ADP + phosphate ⇌ (2R)-2-hydroxypropylammonium + ATP + adenosylcobyrate  (intracellular)
   Genes: cbiB
   KEGG R07302

38. adenosylcobyric acid:(R)-1-aminopropan-2-yl phosphate ligase, EC 6.3.1.10
   H(+) + ADP + adenosylcobinamide phosphate(1-) + phosphate ⇌ (R)-1-ammoniopropan-2-yl phosphate(1-) + ATP + adenosylcobyrate  (intracellular)
   Genes: cbiB or MetaCyc_GJ77_981_MONOMER
   KEGG R06529

39. adenosylcobinamide amidohydrolase, EC 3.5.1.90
   H2O + adenosylcobinamide ⇌ (2R)-2-hydroxypropylammonium + adenosylcobyrate  (intracellular)
   Genes: cbiB
   KEGG R05226

Genes: MMP_RS05980, MMP_RS04320, MMP_RS05935, MetaCyc_GJ77_860_MONOMER, MetaCyc_GJ77_864_MONOMER, MetaCyc_GJ77_1181_MONOMER, MMP_RS02105, cobA, hemC, hemB, MetaCyc_GJ77_1289_MONOMER, hemL, MetaCyc_GJ77_246_MONOMER, hemA, MetaCyc_GJ77_101_MONOMER, MMP_RS05230, MetaCyc_GJ77_1041_MONOMER, MMP_RS00505, MetaCyc_GJ77_102_MONOMER, cfbA, MetaCyc_GJ77_185_MONOMER, cobI, cobJ, cobM, cobK, MMP_RS06315, cbiT, MetaCyc_GJ77_1710_MONOMER, MMP_RS01760, MetaCyc_GJ77_352_MONOMER, MMP1477, cfbB, MetaCyc_GJ77_39_MONOMER, MetaCyc_GJ77_1515_MONOMER, cobN, MetaCyc_GJ77_521_MONOMER, cobQ, MetaCyc_GJ77_1246_MONOMER, cobS, MetaCyc_GJ77_968_MONOMER, cbiB, MetaCyc_GJ77_981_MONOMER, MMP_RS08180, cbiD, MetaCyc_GJ77_1639_MONOMER, MetaCyc_GJ77_945_MONOMER, MetaCyc_GJ77_1258_MONOMER

Subsystem: Porphyrin and chlorophyll metabolism